Fatty Acid Degradation in Streptococcus pyogenes STAB901
Subsystem of 1440772.3 (emmamglass/Bacterial_Pathogens_GENRE_Database), a genome-scale metabolic model of Streptococcus pyogenes STAB901. It holds 4 reactions and 9 genes.
The model file names no subsystems; reactions are grouped by the subsystem or pathway that their identifiers have in BiGG, VMH, KEGG or MetaCyc, so a group may be only a fragment of its pathway.
Identifiers like spyo:STAB901_00385 are KEGG genes, often of other species, which seem to stand in for this genome's matching genes.

- 1-Alcohol + NAD <=> NADH + H+ + RCHO in the cytosol. primary_alcohol:NAD+ oxidoreductase (EC 1.1.1.1, 1.1.1.71), encoded by spyo:STAB901_00385 or spyo:STAB901_00380 or std:SPPN_10495.
- 2 Acetyl-CoA <=> CoA + Acetoacetyl-CoA in the cytosol. Acetyl-Coa C-Acyltransferase, Putative / 3-Ketoacyl-Coa Thiolase, Putative (EC 2.3.1.9), encoded by sph:MGAS10270_Spy1461 or spy:SPy_1637 or spyo:STAB901_02430 or spy:SPy_0140.
- Crotonyl-CoA + H2O <=> (S)-3-Hydroxybutyryl-CoA in the cytosol. Probable Enoyl-Coa Hydratase/Isomerase (EC 4.2.1.-, 4.2.1.17, 4.2.1.55), encoded by dex:HWD60_13890.
- Higher fatty acid + ATP + ACP <=> PPi + AMP + H+ + Acyl-[acyl-carrier protein] in the cytosol. Long-chain-fatty-acid:[acyl-carrier-protein] ligase (AMP-forming) (EC 6.2.1.20), encoded by pcu:PC_RS00030.